2702.149 (emmamglass/bacterialvaginosis_interactions): Starch and sucrose metabolism
Organism: Gardnerella vaginalis
13 reactions and 17 genes.
The model file names no subsystems; reactions are grouped by the subsystem or pathway that their identifiers have in BiGG, VMH, KEGG or MetaCyc, so a group may be only a fragment of its pathway.
Gene identifiers with a prefix, such as gvh:HMPREF9231_1311, appear to be sequence matches in KEGG and can belong to other species.

- Glucose-1-phosphate + Amylose <=> Starch + Phosphate in the cytosol. 1,4-alpha-D-Glucan:orthophosphate alpha-D-glucosyltransferase (EC 2.4.1.1), encoded by gvh:HMPREF9231_1311 or gvh:HMPREF9231_0024 or gvg:HMPREF0421_21288 or gvg:HMPREF0421_21227 or gvg:HMPREF0421_20237.
- H2O + Sucrose <=> FRUCTOSE + ALPHA-D-GLUCOSE in the cytosol. R06088 (EC 3.2.1.20, 3.2.1.26, 3.2.1.48), encoded by gwc:GWCH70_0704 or bfr:BF1397 or ane:AN27039_2097.
- Maltose + H2O <=> 2 ALPHA-D-GLUCOSE in the cytosol. maltose glucohydrolase (EC 3.2.1.20), encoded by gwc:GWCH70_0704 or bfr:BF1397 or ane:AN27039_2097.
- Brachiose + H2O <=> beta-D-Glucose + ALPHA-D-GLUCOSE in the cytosol. Isomaltose 6-alpha-D-glucanohydrolase (EC 3.2.1.10), encoded by gvh:HMPREF9231_0082.
- CELB + H2O <=> 2 beta-D-Glucose in the cytosol. Cellobiose Glucohydrolase (EC 3.2.1.21), encoded by noa:BKM31_32915 or now:GBF35_11770.
- beta-D-Glucose 1-phosphate + ALPHA-D-GLUCOSE => Phosphate + Maltose in the cytosol. Maltose:phosphate 1-beta-D-glucosyltransferase (EC 2.4.1.8), encoded by cale:FDN13_04460.
- Maltose <=> TRHL in the cytosol. Maltose alpha-D-glucosylmutase (EC 5.4.99.16), encoded by gvh:HMPREF9231_1307.
- ATP + FRUCTOSE <=> ADP + H+ + 6-O-phosphonato-beta-D-fructofuranose in the cytosol. Hexokinase (EC 2.7.1.1, 2.7.1.4), encoded by gvh:HMPREF9231_0350.
- beta-D-Glucose 1-phosphate <=> beta-D-Glucose 6-phosphate in the cytosol. beta-D-Glucose 1-phosphate 1,6-phosphomutase (EC 5.4.2.6), encoded by aarg:Aargi30884_05980 or mbu:Mbur_1556 or gvg:HMPREF0421_21248.
- D-Glucoside + H2O <=> ROH + D-Glucose in the cytosol. D-Glucoside glucohydrolase (EC 3.2.1.21), encoded by noa:BKM31_32915 or now:GBF35_11770.
- Cellohexaose + H2O <=> Cellopentaose + D-Glucose in the cytosol. 1,4-beta-D-Glucan glucohydrolase (EC 3.2.1.74), no gene assigned.
- Cellopentaose + H2O <=> D-Glucose + Cellotetraose in the cytosol. 1,4-beta-D-Glucan glucohydrolase (EC 3.2.1.74), no gene assigned.
- Celloheptaose + H2O <=> Cellohexaose + D-Glucose in the cytosol. 1,4-beta-D-Glucan glucohydrolase (EC 3.2.1.74), no gene assigned.

Genes: gvh:HMPREF9231_1311, gvh:HMPREF9231_0024, gvg:HMPREF0421_21288, gvg:HMPREF0421_21227, gvg:HMPREF0421_20237, gwc:GWCH70_0704, bfr:BF1397, ane:AN27039_2097, aarg:Aargi30884_05980, mbu:Mbur_1556, gvg:HMPREF0421_21248, gvh:HMPREF9231_0082, cale:FDN13_04460, gvh:HMPREF9231_1307, noa:BKM31_32915, now:GBF35_11770, gvh:HMPREF9231_0350